One subsystem of 146827.6 (emmamglass/ProbioticsAndWomensHealth), a genome-scale metabolic model of Corynebacterium simulans: 7 reactions and 12 genes.
The model file names no subsystems; reactions are grouped by the subsystem or pathway that their identifiers have in BiGG, VMH, KEGG or MetaCyc, so a group may be only a fragment of its pathway.
Gene identifiers with a prefix, such as csp:WM42_2422, appear to be sequence matches in KEGG and can belong to other species.

1. 3'-Phospho-5'-Adenylyl Sulfate 3'-Phosphohydrolase, EC 3.1.3.7
   H2O + 3-phosphoadenylylsulfate => Phosphate + APS  (cytosol)
   Genes: csp:WM42_2422 or csp:WM42_0570

2. thiosulfate:cyanide sulfurtranserase, EC 2.8.1.1
   HCN + H2S2O3 <=> Thiocyanate + H+ + Sulfite  (cytosol)
   Genes: csp:WM42_0809 or csp:WM42_1696 or bri:FDF13_08965

3. Sulfite oxidase, EC 1.8.3.1
   Sulfite + H2O + O2 => Sulfate + H2O2 + H+  (cytosol)
   Genes: pter:C2L65_44215

4. Sulfite Reductase (Ferredoxin), EC 1.8.7.1
   6 Reducedferredoxin + 6 H+ + Sulfite <=> H2S + 6 Oxidizedferredoxin + 3 H2O  (cytosol)
   Genes: csp:WM42_0706

5. Phosphoadenylyl-Sulfate Reductase (Thioredoxin), EC 1.8.4.8
   3-phosphoadenylylsulfate + trdrd <=> Adenosine 3-5-bisphosphate + H+ + Sulfite + trdox  (cytosol)
   Genes: csp:WM42_1679 or chm:B842_11760

6. alkanesulfonate, reduced-FMN:oxygen oxidoreductase, EC 1.14.14.5
   Alkanesulfonate + O2 + FMNH2 <=> H2O + FMN + Sulfite + RCHO  (cytosol)
   Genes: csp:WM42_2584

7. thiosulfate:6-decylubiquinone oxidoreductase, EC 1.8.5.2
   Decylubiquinone + 2 H2S2O3 <=> Decylubiquinol + Tetrathionate  (cytosol)
   Genes: plak:A1s21155_01840 or kit:CFP65_2894

Genes: pter:C2L65_44215, csp:WM42_0706, csp:WM42_2422, csp:WM42_0570, csp:WM42_0809, csp:WM42_1696, bri:FDF13_08965, plak:A1s21155_01840, kit:CFP65_2894, csp:WM42_1679, chm:B842_11760, csp:WM42_2584

Subsystem: Sulfur metabolism